Pentose phosphate pathway in Methylobacterium radiotolerans JCM 2831
Subsystem of AGORA 1.03 Methylobacterium radiotolerans JCM 2831, a genome-scale metabolic model of Methylobacterium radiotolerans JCM 2831. It holds 25 reactions and 33 genes.

reaction | equation | compartment | EC | gene rule | PMID
5DGLCNR: 5-dehydro-D-gluconate reductase | 5-Dehydro-D-gluconate + H+ + NADPH ⇌ D-gluconate + NADP+ | cytosol | 1.1.1, 1.1.1.69 | g.1428.peg.3398 | -
G15LACH: D-Glucono-1,5-lactone lactonohydrolase | Gluconolactone + H2O ⇌ D-gluconate + H+ | cytosol | - | 426355.14.peg.2182 or 426355.14.peg.4563 or 426355.14.peg.5474 or 426355.14.peg.5499 or 426355.14.peg.5999 or 426355.14.peg.627 or 426355.14.peg.6298 | -
GNK: gluconokinase | ATP + D-gluconate → 6-Phospho-D-gluconate + ADP + H+ | cytosol | 2.7.1.12 | g.1428.peg.3875 or g.1428.peg.3875 | -
EDD: 6-phosphogluconate dehydratase | 6-Phospho-D-gluconate → 2-Dehydro-3-deoxy-D-gluconate 6-phosphate + H2O | cytosol | 4.2.1.12 | 426355.14.peg.3503 | -
EDA_R: 2-dehydro-3-deoxy-D-gluconate-6-phosphate | 2-Dehydro-3-deoxy-D-gluconate 6-phosphate ⇌ Glyceraldehyde 3-phosphate + pyruvate | cytosol | - | 426355.14.peg.3504 | -
DRPAr: 2-Deoxy-D-ribose-5-phosphate acetaldehyde-lyase | 2-deoxy-D-ribose 5-phosphate(2-) ⇌ acetaldehyde + Glyceraldehyde 3-phosphate | cytosol | - | g.1428.peg.3751 | -
TALA: Transaldolase | Glyceraldehyde 3-phosphate + Sedoheptulose 7-phosphate ⇌ D-Erythrose 4-phosphate + D-Fructose 6-phosphate | cytosol | 2.2.1.2 | 426355.14.peg.2372 | -
FBA3: Sedoheptulose 1,7-bisphosphate D-glyceraldehyde-3-phosphate-lyase | Sedoheptulose 1,7-bisphosphate ⇌ Dihydroxyacetone phosphate + D-Erythrose 4-phosphate | cytosol | 4.1.2, 4.1.2.13 | g.1428.peg.492 or g.1428.peg.870 | -
TKT2: Transketolase | D-Erythrose 4-phosphate + D-xylulose 5-phosphate(2-) ⇌ D-Fructose 6-phosphate + Glyceraldehyde 3-phosphate | cytosol | 2.2.1.1 | 426355.14.peg.2371 or 426355.14.peg.3070 or 426355.14.peg.3071 | -
TKT1: Transketolase | alpha-D-Ribose 5-phosphate + D-xylulose 5-phosphate(2-) ⇌ Glyceraldehyde 3-phosphate + Sedoheptulose 7-phosphate | cytosol | 2.2.1.1 | 426355.14.peg.2371 or 426355.14.peg.3070 or 426355.14.peg.3071 | -
GND: Phosphogluconate Dehydrogenase | 6-Phospho-D-gluconate + NADP+ → CO2 + NADPH + D-ribulose 5-phosphate(2-) | cytosol | 1.1.1.351, 1.1.1.44 | 426355.14.peg.2373 | -
RPE: Ribulose 5-Phosphate 3-Epimerase | D-ribulose 5-phosphate(2-) ⇌ D-xylulose 5-phosphate(2-) | cytosol | 5.1.3.1 | g.1428.peg.2999 or (g.1428.peg.1454 or g.1428.peg.876) | -
XU5PG3PL: D-Xylulose 5-phosphate D-glyceraldehyde-3-phosphate-lyase | phosphate + D-xylulose 5-phosphate(2-) → Acetyl phosphate + Glyceraldehyde 3-phosphate + H2O | cytosol | - | g.1428.peg.1169 or g.1428.peg.3232 | -
RPI: Ribose-5-Phosphate Isomerase | alpha-D-Ribose 5-phosphate ⇌ D-ribulose 5-phosphate(2-) | cytosol | 5.3.1.6 | 426355.14.peg.2764 | -
GND2: phosphogluconate dehydrogenase, NAD-dependent | 6-Phospho-D-gluconate + NAD+ → CO2 + NADH + D-ribulose 5-phosphate(2-) | cytosol | - | g.1428.peg.1443 | -
G6PBDH: beta-D-Glucose-6-phosphateNADP+ 1-oxoreductase | beta-D-glucose 6-phosphate + NADP+ ⇌ 6-phospho-D-glucono-1,5-lactone + H+ + NADPH | cytosol | 1.1.1.363, 1.1.1.49 | 426355.14.peg.3997 or 426355.14.peg.4391 | -
G6PDH2r: Glucose 6-Phosphate Dehydrogenase | D-Glucose 6-phosphate + NADP+ ⇌ 6-phospho-D-glucono-1,5-lactone + H+ + NADPH | cytosol | 1.1.1.363, 1.1.1.49 | 426355.14.peg.3997 or 426355.14.peg.4391 | -
PGL: 6-Phosphogluconolactonase | 6-phospho-D-glucono-1,5-lactone + H2O → 6-Phospho-D-gluconate + H+ | cytosol | 3.1.1.31 | 426355.14.peg.2374 | -
GNOXmq: beta-D-Glucose:quinone 1-oxoreductase (menaquinone) | beta D-glucose + Menaquinone 8 ⇌ Gluconolactone + Menaquinol 8 | cytosol | - | 426355.14.peg.1562 | -
GNOXuq: beta-D-Glucose:quinone 1-oxoreductase (ubiquinone) | beta D-glucose + Ubiquinone-8 ⇌ Gluconolactone + Ubiquinol-8 | cytosol | - | 426355.14.peg.1562 | -
PPM: Phosphopentomutase | alpha-D-Ribose 1-phosphate ⇌ alpha-D-Ribose 5-phosphate | cytosol | 5.4.2, 5.4.2.2, 5.4.2.7 | g.1428.peg.6218 or g.1428.peg.2636 | -
PRPPS: Phosphoribosylpyrophosphate Synthetase | ATP + alpha-D-Ribose 5-phosphate ⇌ AMP + H+ + 5-Phospho-alpha-D-ribose 1-diphosphate | cytosol | 2.7.6.1 | g.1428.peg.180 | -
RBK_L1: L-ribulokinase (L-ribulose) | ATP + L-Ribulose → ADP + H+ + L-Ribulose 5-phosphate | cytosol | 2.7.1.16 | - | -
XYLK: Xylulokinase | ATP + D-xylulose → ADP + H+ + D-xylulose 5-phosphate(2-) | cytosol | 2.7.1.17 | - | -
r0570: 2-Deoxy-D-Ribose 1-Phosphate 1, 5-Phosphomutase Ec:5.4.2.7 | 2-Deoxy-D-ribose 1-phosphate ⇌ 2-deoxy-D-ribose 5-phosphate(2-) | cytosol | - | g.1428.peg.6218 or g.1428.peg.2636 | -

Genes: g.1428.peg.3398, g.1428.peg.3751, 426355.14.peg.3504, 426355.14.peg.3503, g.1428.peg.492, g.1428.peg.870, 426355.14.peg.2182, 426355.14.peg.4563, 426355.14.peg.5474, 426355.14.peg.5499, 426355.14.peg.5999, 426355.14.peg.627, 426355.14.peg.6298, 426355.14.peg.3997, 426355.14.peg.4391, 426355.14.peg.2373, g.1428.peg.1443, g.1428.peg.3875, 426355.14.peg.1562, 426355.14.peg.2374, g.1428.peg.6218, g.1428.peg.2636, g.1428.peg.180, g.1428.peg.2999, g.1428.peg.1454, g.1428.peg.876, 426355.14.peg.2764, 426355.14.peg.2372, 426355.14.peg.2371, 426355.14.peg.3070, 426355.14.peg.3071, g.1428.peg.1169, g.1428.peg.3232